Path2Models BMID000000142261: Selenocompound metabolism
Organism: Chlamydia psittaci MN
5 reactions and 3 genes.
The model assigns no subsystems; reactions are grouped by the KEGG pathway of their KEGG reaction, so a group may be only a fragment of its pathway. Arrows are two-way because the pipeline did not curate directions.

1. Hydrogen selenide:NADP+ oxidoreductase (MNXR15372_i), EC 1.8.1.2, 1.8.1.9
   2 H(+) + 3 H2O + 3 NADP(+) + hydrogen selenide <=> 5 H(+) + selenous acid + 3 NADPH  (intracellular)
   Genes: B599_0507
   KEGG R03596

2. Selenomethionine:tRNAMet ligase (AMP-forming) (MNXR59708_i), EC 6.1.1.10
   diphosphate(3-) + AMP + Sem-tRNA(Met) <=> L-selenomethionine + ATP + tRNA(Met)  (intracellular)
   Genes: B599_0700
   KEGG R04773

3. L-selenocysteine selenide-lyase (L-alanine-forming) (MNXR57189_i), EC 4.4.1.16
   H(+) + L-alanine zwitterion + an oxidized electron acceptor + hydrogen selenide <=> AH2 + L-selenocysteine zwitterion  (intracellular)
   Genes: B599_0066
   KEGG R03599

4. Se-methyl-L-selenocysteine methaneselenol-lyase (deaminating; pyruvate-forming) (MNXR61123_i), EC 4.4.1.16
   H2O + Se-methyl-L-selenocysteine zwitterion <=> NH4(+) + pyruvate + methylselenol  (intracellular)
   Genes: B599_0066
   KEGG R09366

5. methaneselenol:NADP+ oxidoreductase (MNXR61128_i), EC 1.8.1.9
   2 H2O + 2 NADP(+) + methylselenol <=> 2 H(+) + Methylselenic acid + 2 NADPH  (intracellular)
   Genes: B599_0507
   KEGG R09372

Genes: B599_0507, B599_0700, B599_0066